seed:De Novo Purine Biosynthesis/AICAR to IMP in Pseudomonas putida KT2440
Subsystem of Pseudomonas putida KT2440 (brsynth/rptools), a genome-scale metabolic model of Pseudomonas putida KT2440. It holds 4 reactions and 4 genes.

- IMP + H2O <-> 5-formamido-1-(5-phospho-D-ribosyl)imidazole-4-carboxamide(2-) in the cytoplasm. R26F0C5C0 (EC 2.1.2.3, 3.5.4.10), encoded by PUR9_PSEPK.
- H2O + L-glutamine + 5-phospho-alpha-D-ribose 1-diphosphate -> diphosphate + L-glutamate + 5-phospho-beta-D-ribosylaminium(1-) in the cytoplasm. RC63EFB16 (EC 2.4.2.14), encoded by Q88LD5_PSEPK.
- glycine + ATP + 5-phospho-beta-D-ribosylaminium(1-) -> H(+) + N(1)-(5-phospho-D-ribosyl)glycinamide(1-) + ADP + phosphate in the cytoplasm. RB87F9B6 (EC 6.3.4.13), encoded by PUR2_PSEPK.
- ATP + formate + N(1)-(5-phospho-D-ribosyl)glycinamide(1-) -> H(+) + N(2)-formyl-N(1)-(5-phospho-D-ribosyl)glycinamide(2-) + ADP + phosphate in the cytoplasm. R8C94D057 (EC 2.1.2.-), encoded by PURT_PSEPK.